ecoli_k12_genome (kshitijtandon/fisabio-gapseq-workshop): LNT-DEGRADATION
Organism: an organism or community that the file does not name
13 reactions and 13 genes.

1. ATP phosphohydrolase (disaccharide-importing), EC 3.6.3.18
   H2O [cytosol] + ATP [cytosol] + LACT [extracellular space] => Phosphate [cytosol] + H+ [cytosol] + ADP [cytosol] + LACT [cytosol]
   Genes: NP_414796.2 or NP_415376.4 or NP_415644.1 or NP_415826.1 or NP_415958.1 or NP_417907.2 or NP_418459.1

2. Lactose galactohydrolase, EC 3.2.1.108
   H2O + LACT => D-Glucose + Galactose  (cytosol)
   Genes: NP_414878.1 or YP_026199.1
   KEGG R01100, R06114; MetaNetX MNXR101000

3. Lactose galactohydrolase, EC 3.2.1.108
   H2O + LACT => Galactose + ALPHA-D-GLUCOSE  (cytosol)
   Genes: NP_414878.1 or YP_026199.1

4. Lactose galactohydrolase, EC 3.2.1.108
   H2O + LACT => beta D-Galactose + ALPHA-D-GLUCOSE  (cytosol)
   Genes: NP_414878.1 or YP_026199.1

5. Lactase, EC 3.2.1.108
   H2O + LACT => beta-D-Glucose + beta D-Galactose  (cytosol)
   Genes: NP_414878.1 or YP_026199.1

6. ATP phosphohydrolase (disaccharide-importing), EC 3.6.3.18, 7.5.2.2
   H2O [cytosol] + ATP [cytosol] + Amylotriose [extracellular space] => Phosphate [cytosol] + H+ [cytosol] + ADP [cytosol] + Amylotriose [cytosol]
   Genes: NP_414796.2 or NP_415286.1 or NP_415376.4 or NP_415644.1 or NP_415958.1 or NP_416917.1 or NP_417907.2 or NP_418459.1
   MetaNetX MNXR101358

7. ATP phosphohydrolase (disaccharide-importing), EC 3.6.3.18, 7.5.2.2
   H2O [cytosol] + ATP [cytosol] + Maltoheptaose [extracellular space] => Phosphate [cytosol] + H+ [cytosol] + ADP [cytosol] + Maltoheptaose [cytosol]
   Genes: NP_414796.2 or NP_415376.4 or NP_415644.1 or NP_415958.1 or NP_417907.2 or NP_418459.1

8. ATP phosphohydrolase (disaccharide-importing), EC 3.6.3.18
   H2O [cytosol] + ATP [cytosol] + TRHL [extracellular space] => Phosphate [cytosol] + H+ [cytosol] + TRHL [cytosol] + ADP [cytosol]
   Genes: NP_414796.2 or NP_415376.4 or NP_415644.1 or NP_415826.1 or NP_415958.1 or NP_417907.2 or NP_417910.1 or NP_418457.1 or NP_418459.1

9. ATP phosphohydrolase (disaccharide-importing), EC 3.6.3.18, 7.5.2.2
   H2O [cytosol] + ATP [cytosol] + Stachyose [extracellular space] => Phosphate [cytosol] + H+ [cytosol] + ADP [cytosol] + Stachyose [cytosol]
   Genes: NP_414796.2 or NP_415376.4 or NP_415644.1 or NP_415958.1 or NP_417907.2 or NP_418459.1

10. ATP phosphohydrolase (lbeta-lactose importing), EC 3.6.3.18, 7.5.2.2
   H2O [cytosol] + ATP [cytosol] + beta-Lactose [extracellular space] => Phosphate [cytosol] + H+ [cytosol] + ADP [cytosol] + beta-Lactose [cytosol]
   Genes: NP_414796.2 or NP_415376.4 or NP_415644.1 or NP_415958.1 or NP_417907.2 or NP_418459.1

11. Lactose galactohydrolase, EC 3.2.1.108
   H2O + beta-Lactose => beta-D-Glucose + beta D-Galactose  (cytosol)
   Genes: NP_414878.1 or YP_026199.1

12. Lactose galactohydrolase, EC 3.2.1.108
   H2O + beta-Lactose => D-Glucose + Galactose  (cytosol)
   Genes: NP_414878.1 or YP_026199.1

13. Lacto-N-biose ABC transporter, EC 3.6.3.18, 7.5.2.2
   H2O [cytosol] + ATP [cytosol] + Lacto-N-biose [extracellular space] => Phosphate [cytosol] + H+ [cytosol] + ADP [cytosol] + Lacto-N-biose [cytosol]
   Genes: NP_414796.2 or NP_415376.4 or NP_415644.1 or NP_415958.1 or NP_417907.2 or NP_418459.1

Genes: NP_414878.1, YP_026199.1, NP_414796.2, NP_415376.4, NP_415644.1, NP_415826.1, NP_415958.1, NP_417907.2, NP_418459.1, NP_415286.1, NP_416917.1, NP_417910.1, NP_418457.1